Pentose and glucuronate interconversions in Streptococcus mutans KK23
Subsystem of AGORA2 Streptococcus mutans KK23, a genome-scale metabolic model of Streptococcus mutans KK23, version 2.01. It holds 10 reactions and 13 genes.

reaction | equation | compartment | EC | gene rule | PMID
D-Arabinonate hydro-lyase | D-Arabinonate <-> 2-Dehydro-3-deoxy-D-xylonate + H2O | cytosol | - | WP_002288474.1 | -
L-arabinitol:NADP oxidoreductase | L-arabinitol + NADP+ <-> L-arabinose + H+ + NADPH | cytosol | 1.1.1.21 | D818_RS04070 | -
L-arabinose isomerase | L-arabinose <-> L-Ribulose | cytosol | 5.3.1.4 | D818_RS07955 or WP_002270695.1 | -
D ribose aldose ketose isomerase | D-ribose <-> D-ribulose | cytosol | - | D818_RS02760 | -
GDP-L-galactose phosphorylase irreversible | phosphate + GDP-L-galactose -> D-galactopyranose 1-phosphate + GDP + H+ | cytosol | - | WP_002307996.1 | -
D-Galactono-1,4-lactone hydroxyacylhydrolase | gamma-D-Galactonolactone + H2O <-> D-Galactonate + H+ | cytosol | - | WP_002266491.1 | -
ATP:D-galacturonate 1-phosphotransferase | ATP + D-Galacturonate <-> ADP + D-Galacturonate 1-phosphate | cytosol | - | WP_002262709.1 | -
L-ribulose-5-phosphate 3-epimerase | L-Ribulose 5-phosphate <-> L-Xylulose 5-phosphate | cytosol | 5.1.3.22, 5.-.-.- | 1257039.3.285_38.peg | -
L-ribulose-phosphate 4-epimerase | L-Ribulose 5-phosphate <-> D-xylulose 5-phosphate(2-) | cytosol | 5.1.3.4 | D818_RS01075 or WP_002270812.1 | -
xylose isomerase | aldehydo-D-xylose <-> D-xylulose | cytosol | 5.3.1.5 | D818_RS06165 or WP_002269836.1 | -

Genes: WP_002288474.1, D818_RS04070, D818_RS07955, WP_002270695.1, D818_RS02760, WP_002307996.1, WP_002266491.1, WP_002262709.1, 1257039.3.285_38.peg, D818_RS01075, WP_002270812.1, D818_RS06165, WP_002269836.1